Biosynthesis of nucleotide sugars - Salipiger sp. CCB-MM3
KEGG pathway yan01250
Organism: Salipiger sp. CCB-MM3 (Prokaryotes > Bacteria > Alphaproteobacteria > Salipiger)
Projected from a reference pathway through KEGG orthologs, so not all of it need apply to this organism.
Class: Pathway map

UDP-MurNAc biosynthesis, Fru-6P => UDP-MurNAc (module M00995, complete in this genome)
(1) D-Fructose 6-phosphate => D-Glucosamine 6-phosphate. L-Glutamine + D-Fructose 6-phosphate <=> L-Glutamate + D-Glucosamine 6-phosphate (R00768, EC 2.6.1.16). Catalysed by glutamine---fructose-6-phosphate transaminase (isomerizing): AYJ57_02925.
(2) D-Glucosamine 6-phosphate => alpha-D-Glucosamine 1-phosphate. alpha-D-Glucosamine 1-phosphate <=> D-Glucosamine 6-phosphate (R02060, EC 5.4.2.10). Catalysed by phosphoglucosamine mutase: AYJ57_16755.
(3) alpha-D-Glucosamine 1-phosphate => N-Acetyl-alpha-D-glucosamine 1-phosphate. Acetyl-CoA + alpha-D-Glucosamine 1-phosphate <=> CoA + N-Acetyl-alpha-D-glucosamine 1-phosphate (R05332, EC 2.3.1.157). Catalysed by bifunctional UDP-N-acetylglucosamine pyrophosphorylase / glucosamine-1-phosphate N-acetyltransferase: glmU (AYJ57_02920).
(4) N-Acetyl-alpha-D-glucosamine 1-phosphate => UDP-N-acetyl-alpha-D-glucosamine. UTP + N-Acetyl-alpha-D-glucosamine 1-phosphate <=> Diphosphate + UDP-N-acetyl-alpha-D-glucosamine (R00416, EC 2.7.7.23). Catalysed by bifunctional UDP-N-acetylglucosamine pyrophosphorylase / glucosamine-1-phosphate N-acetyltransferase: glmU.
(5) UDP-N-acetyl-alpha-D-glucosamine => UDP-N-acetyl-3-(1-carboxyvinyl)-D-glucosamine. Phosphoenolpyruvate + UDP-N-acetyl-alpha-D-glucosamine <=> UDP-N-acetyl-3-(1-carboxyvinyl)-D-glucosamine + Orthophosphate (R00660, EC 2.5.1.7). Catalysed by UDP-N-acetylglucosamine 1-carboxyvinyltransferase: AYJ57_03995.
(6) UDP-N-acetyl-3-(1-carboxyvinyl)-D-glucosamine => UDP-N-acetylmuramate. UDP-N-acetylmuramate + NAD+ <=> UDP-N-acetyl-3-(1-carboxyvinyl)-D-glucosamine + NADH + H+ (R03191, EC 1.3.1.98). Catalysed by UDP-N-acetylmuramate dehydrogenase: AYJ57_11595. Alternatively: UDP-N-acetylmuramate + NADP+ <=> UDP-N-acetyl-3-(1-carboxyvinyl)-D-glucosamine + NADPH + H+ (R03192, EC 1.3.1.98). Catalysed by UDP-N-acetylmuramate dehydrogenase: AYJ57_11595.

UDP-Glc biosynthesis, Glc => UDP-Glc (module M00549, complete in this genome)
(1) alpha-D-Glucose => alpha-D-Glucose 6-phosphate. ATP + alpha-D-Glucose <=> ADP + alpha-D-Glucose 6-phosphate (R01786, EC 2.7.1.2). Catalysed by glucokinase: AYJ57_00690.
(2) alpha-D-Glucose 6-phosphate => D-Glucose 1-phosphate. D-Glucose 1-phosphate <=> alpha-D-Glucose 6-phosphate (R00959, EC 5.4.2.2). Catalysed by phosphoglucomutase: AYJ57_00655.
(3) D-Glucose 1-phosphate => UDP-glucose. UTP + D-Glucose 1-phosphate <=> Diphosphate + UDP-glucose (R00289, EC 2.7.7.9). Catalysed by UTP--glucose-1-phosphate uridylyltransferase: AYJ57_01105, AYJ57_09575.

GDP-Man biosynthesis, Fru-6P => GDP-Man (module M01000, complete in this genome)
(1) D-Fructose 6-phosphate <=> D-Mannose 6-phosphate. D-Mannose 6-phosphate <=> D-Fructose 6-phosphate (R00772, EC 5.3.1.8). Catalysed by mannose-1-phosphate guanylyltransferase / mannose-6-phosphate isomerase: cpsB (AYJ57_22580), AYJ57_24980.
(2) D-Mannose 6-phosphate <=> D-Mannose 1-phosphate (R01818, EC 5.4.2.8). Catalysed by phosphomannomutase: AYJ57_22585.
(3) D-Mannose 1-phosphate => GDP-mannose. GTP + D-Mannose 1-phosphate <=> Diphosphate + GDP-mannose (R00885, EC 2.7.7.13). Catalysed by mannose-1-phosphate guanylyltransferase / mannose-6-phosphate isomerase: cpsB, AYJ57_24980.

UDP-GlcA/GalA biosynthesis, UDP-Glc => UDP-GlcA => UDP-GalA (module M00999, complete in this genome)
(1) UDP-glucose => UDP-glucuronate. UDP-glucose + H2O + 2 NAD+ <=> UDP-glucuronate + 2 NADH + 2 H+ (R00286, EC 1.1.1.22). Catalysed by UDPglucose 6-dehydrogenase: AYJ57_05590, AYJ57_25415.
(2) UDP-glucuronate <=> UDP-D-galacturonate (R01385, EC 5.1.3.6). Catalysed by UDP-glucuronate 4-epimerase: AYJ57_05610, AYJ57_10860.

UDP-Galf biosynthesis, UDP-Glc => UDP-Galf (module M01004, complete in this genome)
(1) UDP-glucose <=> UDP-alpha-D-galactose (R00291, EC 5.1.3.2). Catalysed by UDP-glucose 4-epimerase: AYJ57_04055, AYJ57_09570, AYJ57_13275.
(2) UDP-alpha-D-galactose <=> UDP-alpha-D-galactofuranose (R00505, EC 5.4.99.9). Catalysed by UDP-galactopyranose mutase: AYJ57_25335.

CMP-KDO biosynthesis, ribulose-5P => CMP-KDO (module M00063, partly present)
(1) D-Ribulose 5-phosphate => D-Arabinose 5-phosphate. D-Arabinose 5-phosphate <=> D-Ribulose 5-phosphate (R01530, EC 5.3.1.13). Catalysed by arabinose-5-phosphate isomerase: AYJ57_07315.
(2) D-Arabinose 5-phosphate => 3-Deoxy-D-manno-octulosonate 8-phosphate. 3-Deoxy-D-manno-octulosonate 8-phosphate + Orthophosphate <=> Phosphoenolpyruvate + D-Arabinose 5-phosphate + H2O (R03254, EC 2.5.1.55). Catalysed by 2-dehydro-3-deoxyphosphooctonate aldolase (KDO 8-P synthase): AYJ57_25435.
(3) 3-Deoxy-D-manno-octulosonate 8-phosphate => 3-Deoxy-D-manno-octulosonate. Reaction R03350. No gene is listed for this step.
(4) 3-Deoxy-D-manno-octulosonate => CMP-3-deoxy-D-manno-octulosonate. CTP + 3-Deoxy-D-manno-octulosonate <=> Diphosphate + CMP-3-deoxy-D-manno-octulosonate (R03351, EC 2.7.7.38). Catalysed by 3-deoxy-manno-octulosonate cytidylyltransferase (CMP-KDO synthetase): AYJ57_25440.

UDP-MurNAc biosynthesis, anhMurNAc => UDP-MurNAc (module M00996, partly present)
(1) 1,6-Anhydro-N-acetyl-beta-muramate => N-Acetylmuramic acid 6-phosphate. ATP + 1,6-Anhydro-N-acetyl-beta-muramate + H2O <=> ADP + N-Acetylmuramic acid 6-phosphate (R12755, EC 2.7.1.170). Catalysed by anhydro-N-acetylmuramic acid kinase: AYJ57_02325.
(2) N-Acetylmuramic acid 6-phosphate => N-Acetylmuramate. Reaction R11785. No gene is listed for this step.
(3) N-Acetylmuramate => N-Acetylmuramic acid alpha-1-phosphate. N-Acetylmuramate + ATP <=> N-Acetylmuramic acid alpha-1-phosphate + ADP (R11024, EC 2.7.1.221). Catalysed by N-acetylmuramate 1-kinase: AYJ57_07445.
(4) N-Acetylmuramic acid alpha-1-phosphate => UDP-N-acetylmuramate. N-Acetylmuramic acid alpha-1-phosphate + UTP <=> UDP-N-acetylmuramate + Diphosphate (R11025, EC 2.7.7.99). Catalysed by N-acetyl-alpha-D-muramate 1-phosphate uridylyltransferase: AYJ57_07450.

CDP-Abe biosynthesis, Glc-1P => CDP-Abe (module M01030, partly present)
(1) D-Glucose 1-phosphate => CDP-glucose. CTP + D-Glucose 1-phosphate <=> Diphosphate + CDP-glucose (R00956, EC 2.7.7.33). Catalysed by glucose-1-phosphate cytidylyltransferase: AYJ57_13170.
(2) CDP-glucose => CDP-4-dehydro-6-deoxy-D-glucose. CDP-glucose <=> CDP-4-dehydro-6-deoxy-D-glucose + H2O (R02426, EC 4.2.1.45). Catalysed by CDP-glucose 4,6-dehydratase: AYJ57_13165.
(3) CDP-4-dehydro-6-deoxy-D-glucose => CDP-4-dehydro-3,6-dideoxy-D-glucose. Reaction R03391 or R03392. No gene is listed for this step.
(4) CDP-4-dehydro-3,6-dideoxy-D-glucose => CDP-abequose. Reaction R08711. No gene is listed for this step.

Further reactions
* D-Glucose 1-phosphate => dTDP-glucose. dTTP + D-Glucose 1-phosphate <=> Diphosphate + dTDP-glucose (R02328, EC 2.7.7.24). Catalysed by glucose-1-phosphate thymidylyltransferase: AYJ57_25445.
* UDP-N-acetyl-alpha-D-glucosamine => UDP-N-acetyl-2-amino-2-deoxy-D-glucuronate. UDP-N-acetyl-alpha-D-glucosamine + 2 NAD+ + H2O <=> UDP-N-acetyl-2-amino-2-deoxy-D-glucuronate + 2 NADH + 2 H+ (R00421, EC 1.1.1.136). Catalysed by UDP-N-acetyl-D-glucosamine dehydrogenase: AYJ57_13225.
* dTDP-4-dehydro-beta-L-rhamnose => dTDP-L-rhamnose. dTDP-L-rhamnose + NADP+ <=> dTDP-4-dehydro-beta-L-rhamnose + NADPH + H+ (R02777, EC 1.1.1.133). Catalysed by dTDP-4-dehydrorhamnose reductase: AYJ57_07300.
* UDP-glucuronate => UDP-D-xylose. UDP-glucuronate <=> UDP-D-xylose + CO2 (R01384, EC 4.1.1.35). Catalysed by UDP-glucuronate decarboxylase: AYJ57_10000; UDP-apiose/xylose synthase: AYJ57_21925, AYJ57_23015.
* N-Acetyl-D-glucosamine => N-Acetyl-D-glucosamine 6-phosphate. ATP + N-Acetyl-D-glucosamine <=> ADP + N-Acetyl-D-glucosamine 6-phosphate (R01201, EC 2.7.1.59). Catalysed by N-acetylglucosamine kinase: AYJ57_19495.
* D-Glucose 1-phosphate => ADP-glucose. ATP + D-Glucose 1-phosphate <=> Diphosphate + ADP-glucose (R00948, EC 2.7.7.27). Catalysed by glucose-1-phosphate adenylyltransferase: AYJ57_00675, AYJ57_24380.
* GDP-mannose => GDP-D-mannuronate. GDP-mannose + H2O + 2 NAD+ <=> GDP-D-mannuronate + 2 NADH + 2 H+ (R00880, EC 1.1.1.132). Catalysed by GDP-mannose 6-dehydrogenase: AYJ57_24995.
* alpha-D-Glucose 6-phosphate <=> D-Fructose 6-phosphate (R13199, EC 5.3.1.9). Catalysed by glucose-6-phosphate isomerase: AYJ57_00555.
* UDP-glucuronate => UDP-apiose. UDP-glucuronate <=> UDP-apiose + CO2 (R01386). Catalysed by UDP-apiose/xylose synthase: AYJ57_21925, AYJ57_23015.
* UDP-L-arabinose <=> UDP-L-arabinofuranose (R09009, EC 5.4.99.9). Catalysed by UDP-galactopyranose mutase: AYJ57_25335.
* N-Acetyl-D-glucosamine => N-Acetyl-alpha-D-glucosamine 1-phosphate. N-Acetyl-D-glucosamine + ATP <=> N-Acetyl-alpha-D-glucosamine 1-phosphate + ADP (R08968, EC 2.7.1.162, 2.7.1.-). Catalysed by N-acetylmuramate 1-kinase: AYJ57_07445.
* D-Fructose => D-Fructose 6-phosphate. ATP + D-Fructose <=> ADP + D-Fructose 6-phosphate (R00760, EC 2.7.1.4). Catalysed by fructokinase: AYJ57_06125.

Modules complete in this genome
* UDP-Glc biosynthesis, Glc => UDP-Glc (M00549)
* UDP-GlcNAc biosynthesis, prokaryotes, Fru-6P => UDP-GlcNAc (M00909)
* UDP-MurNAc biosynthesis, Fru-6P => UDP-MurNAc (M00995)
* UDP-GlcA/GalA biosynthesis, UDP-Glc => UDP-GlcA => UDP-GalA (M00999)
* UDP-Galf biosynthesis, UDP-Glc => UDP-Galf (M01004)
* GDP-Man biosynthesis, Fru-6P => GDP-Man (M01000)
